Organism: Escherichia coli K-12 MG1655
Source: ECMDB

Proteins
1-acyl-sn-glycerol-3-phosphate acyltransferase (plsC, b3018, P26647); Acyl carrier protein (acpP, b1094, P0A6A8); CDP-diacylglycerol--glycerol-3-phosphate 3-phosphatidyltransferase (pgsA, b1912, P0ABF8); CDP-diacylglycerol--serine O-phosphatidyltransferase (pssA, b2585, P23830); Cardiolipin synthase C (clsC, b1046, P75919); Glycerol-3-phosphate acyltransferase (plsB, b4041, P0A7A7); Glycerol-3-phosphate dehydrogenase [NAD(P)+] (gpsA, b3608, P0A6S7); Phosphatidate cytidylyltransferase (cdsA, b0175, P0ABG1); Phosphatidylglycerophosphatase A (pgpA, b0418, P18200); Phosphatidylglycerophosphatase B (pgpB, b1278, P0A924); Phosphatidylserine decarboxylase proenzyme (psd, b4160, P0A8K1)

Metabolites
CDP-DG(19:1(9Z)/18:1(9Z)); CL(15:0cyclo/15:0cyclo/15:0cyclo/19:0cycv8c); Carbon dioxide; Coenzyme A; Cytidine monophosphate; Cytidine triphosphate; DG(19:1(9Z)/18:1(9Z)/0:0); Dihydroxyacetone phosphate; Ethanolamine; Glycerol 3-phosphate; Hydrogen ion; L-Serine; LPA(18:1(9Z)/0:0); NADP; NADPH; Octadecenoyl-CoA (N-C18:1CoA); PE(15:0/15:0); PG(15:0/19:iso); PG(15:0cyclo/19:0cycv8c); PG(16:1(9Z)/16:1(9Z)); PGP(15:0/19:iso); PGP(15:0cyclo/19:0cycv8c); PGP(16:1(9Z)/16:1(9Z)); PGP(18:1(9Z)/18:1(9Z)); PS(16:0/14:1(9Z)); PS(19:iso/18:1(9Z)); Phosphate; Pyrophosphate; Stearoyl-CoA; Water

Reactions of these enzymes among the pathway's metabolites
1. Dihydroxyacetone phosphate + Hydrogen Ion + NADPH => NADP + Glycerol 3-phosphate; enzyme: Glycerol-3-phosphate dehydrogenase [NAD(P)+] (gpsA)
2. DG(19:1(9Z)/18:1(9Z)/0:0) + Hydrogen Ion + Cytidine triphosphate => Pyrophosphate + CDP-DG(19:1(9Z)/18:1(9Z)); enzyme: Phosphatidate cytidylyltransferase (cdsA)
3. CDP-DG(19:1(9Z)/18:1(9Z)) + Glycerol 3-phosphate => Hydrogen Ion + Cytidine monophosphate + PGP(18:1(9Z)/18:1(9Z)); enzyme: CDP-diacylglycerol--glycerol-3-phosphate 3-phosphatidyltransferase (pgsA)
4. Water + PGP(16:1(9Z)/16:1(9Z)) => Phosphate + PG(16:1(9Z)/16:1(9Z)); enzyme: Phosphatidylglycerophosphatase A (pgpA), Phosphatidylglycerophosphatase B (pgpB)
5. PS(16:0/14:1(9Z)) + Hydrogen Ion => PE(15:0/15:0) + Carbon dioxide; enzyme: Phosphatidylserine decarboxylase proenzyme (psd)

Pathway: phospholipid biosynthesis CL(15:0cyclo/15:0cyclo/15:0cyclo/19:0cycv8c) (PW001065)